One subsystem of iBT721_standlized (Lactobacillus_reuteri_MM41A_GEM), a genome-scale metabolic model of Lactiplantibacillus plantarum WCFS1: 3 reactions and 8 genes.
The model file names no subsystems; reactions are grouped by the subsystem or pathway that their identifiers have in BiGG, VMH, KEGG or MetaCyc, so a group may be only a fragment of its pathway.

- Citrate -> Acetate + Oxaloacetate in the cytosol. Citrate lyase (EC 4.1.3.6), encoded by lp_1093 and lp_1106 and lp_1107 and lp_1108 and lp_1109 and lp_1114.
- L-Malate + NAD+ <-> H+ + NADH + Oxaloacetate in the cytosol. malate dehydrogenase (EC 1.1.1.299, 1.1.1.37), encoded by lp_3150.
- Fumarate + H2O <-> L-Malate in the cytosol. fumarase (EC 4.2.1.2), encoded by lp_1112.

Genes: lp_1093, lp_1106, lp_1107, lp_1108, lp_1109, lp_1114, lp_1112, lp_3150

Subsystem: Citric Acid Cycle